Microbial metabolism in diverse environments - Aeromonas hydrophila AL06-06 (part 1 of 2)
KEGG pathway ahh01120
Organism: Aeromonas hydrophila AL06-06 (Prokaryotes > Bacteria > other Gammaproteobacteria > Aeromonas)
Genes are placed on KEGG's reference pathway by orthology. The organism may not use every step.
Only part of this genome's gene assignments is listed here.
Class: Pathway map

Pentose phosphate pathway, non-oxidative phase, fructose-6P => ribose-5P (module M00007, complete in this genome)
1. D-Fructose 6-phosphate + D-Glyceraldehyde 3-phosphate <=> D-Erythrose 4-phosphate + D-Xylulose 5-phosphate (R01067, EC 2.2.1.1). Catalysed by transketolase: RY45_16105.
2. D-Erythrose 4-phosphate + D-Fructose 6-phosphate <=> Sedoheptulose 7-phosphate + D-Glyceraldehyde 3-phosphate. Sedoheptulose 7-phosphate + D-Glyceraldehyde 3-phosphate <=> D-Erythrose 4-phosphate + D-Fructose 6-phosphate (R08575, EC 2.2.1.2). Catalysed by transaldolase: RY45_16195.
3. Sedoheptulose 7-phosphate + D-Glyceraldehyde 3-phosphate <=> D-Ribose 5-phosphate + D-Xylulose 5-phosphate (R01641, EC 2.2.1.1). Catalysed by transketolase: RY45_16105.
4. D-Xylulose 5-phosphate <=> D-Ribulose 5-phosphate. D-Ribulose 5-phosphate <=> D-Xylulose 5-phosphate (R01529, EC 5.1.3.1). Catalysed by ribulose-phosphate 3-epimerase: RY45_16430.
5. D-Ribulose 5-phosphate <=> D-Ribose 5-phosphate. D-Ribose 5-phosphate <=> D-Ribulose 5-phosphate (R01056, EC 5.3.1.6). Catalysed by ribose 5-phosphate isomerase A: RY45_14350.

Methylcitrate cycle (module M00982, complete in this genome)
1. Oxaloacetate + Propanoyl-CoA <=> 2-Methylcitrate. 2-Methylcitrate + CoA <=> Propanoyl-CoA + Oxaloacetate + H2O (R00931, EC 2.3.3.5). Catalysed by 2-methylcitrate synthase: RY45_11530.
2. 2-Methylcitrate <=> 2-Methyl-trans-aconitate. Reaction R11263.
3. 2-Methyl-trans-aconitate <=> (Z)-But-2-ene-1,2,3-tricarboxylate. Reaction R11264.
  Alternative to steps 2-3: 2-Methylcitrate <=> (Z)-But-2-ene-1,2,3-tricarboxylate. 2-Methylcitrate <=> (Z)-But-2-ene-1,2,3-tricarboxylate + H2O (R04424, EC 4.2.1.79). Catalysed by 2-methylcitrate dehydratase: prpD (RY45_11525).
4. (Z)-But-2-ene-1,2,3-tricarboxylate <=> (2S,3R)-3-Hydroxybutane-1,2,3-tricarboxylate. (2S,3R)-3-Hydroxybutane-1,2,3-tricarboxylate <=> (Z)-But-2-ene-1,2,3-tricarboxylate + H2O (R04425, EC 4.2.1.99). Catalysed by aconitate hydratase 2 / 2-methylisocitrate dehydratase: RY45_19970.
5. (2S,3R)-3-Hydroxybutane-1,2,3-tricarboxylate <=> Succinate. (2S,3R)-3-Hydroxybutane-1,2,3-tricarboxylate <=> Pyruvate + Succinate (R00409, EC 4.1.3.30). Catalysed by isocitrate/methylisocitrate lyase: RY45_08595; methylisocitrate lyase: prpB (RY45_11535).
6. Succinate <=> Fumarate. Quinone + Succinate <=> Hydroquinone + Fumarate (R02164, EC 1.3.5.1). Catalysed by succinate dehydrogenase flavoprotein subunit: sdhA (RY45_10325); succinate dehydrogenase iron-sulfur subunit: sdhB (RY45_10330); succinate dehydrogenase cytochrome b subunit: RY45_10315; succinate dehydrogenase membrane anchor subunit: sdhD (RY45_10320); succinate dehydrogenase flavoprotein subunit: RY45_16545; succinate dehydrogenase iron-sulfur subunit: RY45_16550; succinate dehydrogenase subunit C: RY45_16555; succinate dehydrogenase subunit D: RY45_16560.
7. Fumarate <=> (S)-Malate. (S)-Malate <=> Fumarate + H2O (R01082, EC 4.2.1.2). Catalysed by fumarate hydratase, class I: RY45_10710; fumarate hydratase, class II: RY45_16990.
8. (S)-Malate <=> Oxaloacetate. (S)-Malate + NAD+ <=> Oxaloacetate + NADH + H+ (R00342, EC 1.1.1.37). Catalysed by malate dehydrogenase: RY45_03740.

Assimilatory sulfate reduction, sulfate => H2S (module M00176, complete in this genome)
1. Sulfate <=> Adenylyl sulfate. ATP + Sulfate <=> Diphosphate + Adenylyl sulfate (R00529, EC 2.7.7.4). Catalysed by sulfate adenylyltransferase subunit 1: RY45_18325; sulfate adenylyltransferase subunit 2: RY45_18330.
2. Adenylyl sulfate <=> 3'-Phosphoadenylyl sulfate. ATP + Adenylyl sulfate <=> ADP + 3'-Phosphoadenylyl sulfate (R00509, EC 2.7.1.25). Catalysed by adenylylsulfate kinase: RY45_18315.
3. 3'-Phosphoadenylyl sulfate <=> Sulfite. Thioredoxin + 3'-Phosphoadenylyl sulfate <=> Thioredoxin disulfide + Sulfite + Adenosine 3',5'-bisphosphate (R02021, EC 1.8.4.8). Catalysed by phosphoadenosine phosphosulfate reductase: RY45_17380.
4. Sulfite <=> Hydrogen sulfide. Hydrogen sulfide + 3 NADP+ + 3 H2O <=> Sulfite + 3 NADPH + 3 H+ (R00858, EC 1.8.1.2). Catalysed by sulfite reductase (NADPH) flavoprotein alpha-component: RY45_17370; sulfite reductase (NADPH) hemoprotein beta-component: RY45_17375.

Dissimilatory nitrate reduction, nitrate => ammonia (module M00530, complete in this genome)
1. Nitrate => Nitrite. Nitrite + Acceptor + H2O <=> Nitrate + Reduced acceptor (R00798, EC 1.7.99.-). Catalysed by nitrate reductase (cytochrome): RY45_14695; nitrate reductase (cytochrome), electron transfer subunit: RY45_14680. Alternatively: 2 Ferrocytochrome + Nitrate <=> 2 Ferricytochrome + Nitrite + H2O (R03071, EC 1.9.6.1). Catalysed by nitrate reductase (cytochrome): RY45_14695.
2. Nitrite <=> Ammonia. Ammonia + 3 NAD+ + 2 H2O <=> Nitrite + 3 NADH + 3 H+ (R00787, EC 1.7.1.15). Catalysed by nitrite reductase (NADH) large subunit: RY45_17560, RY45_21470; nitrite reductase (NADH) small subunit: RY45_17555, nirD (RY45_21475). Alternatively: Ammonia + 2 H2O + 6 Ferricytochrome c <=> Nitrite + 6 Ferrocytochrome c + 6 H+ (R05712, EC 1.7.2.2). Catalysed by nitrite reductase (cytochrome c-552): nrfA (RY45_10560).

Phosphate acetyltransferase-acetate kinase pathway, acetyl-CoA => acetate (module M00579, complete in this genome)
1. Acetyl-CoA <=> Acetyl phosphate. Acetyl-CoA + Orthophosphate <=> CoA + Acetyl phosphate (R00230, EC 2.3.1.8). Catalysed by phosphate acetyltransferase: RY45_04945.
2. Acetyl phosphate <=> Acetate. ATP + Acetate <=> ADP + Acetyl phosphate (R00315, EC 2.7.2.1). Catalysed by acetate kinase: RY45_04950, RY45_18415.

Reductive pentose phosphate cycle (Calvin cycle) (module M00165, partly present)
1. CO2 + D-Ribulose 1,5-bisphosphate <=> 3-Phospho-D-glycerate. Reaction R00024.
2. 3-Phospho-D-glycerate <=> 3-Phospho-D-glyceroyl phosphate. ATP + 3-Phospho-D-glycerate <=> ADP + 3-Phospho-D-glyceroyl phosphate (R01512, EC 2.7.2.3). Catalysed by phosphoglycerate kinase: RY45_04405.
3. 3-Phospho-D-glyceroyl phosphate <=> D-Glyceraldehyde 3-phosphate. D-Glyceraldehyde 3-phosphate + Orthophosphate + NAD+ <=> 3-Phospho-D-glyceroyl phosphate + NADH + H+ (R01061, EC 1.2.1.12). Catalysed by glyceraldehyde 3-phosphate dehydrogenase (phosphorylating): RY45_17330, RY45_18575.
4. D-Glyceraldehyde 3-phosphate <=> Glycerone phosphate (R01015, EC 5.3.1.1). Catalysed by triosephosphate isomerase (TIM): RY45_10955, RY45_17065.
5. D-Glyceraldehyde 3-phosphate + Glycerone phosphate <=> D-Fructose 1,6-bisphosphate. D-Fructose 1,6-bisphosphate <=> Glycerone phosphate + D-Glyceraldehyde 3-phosphate (R01068, EC 4.1.2.13). Catalysed by fructose-bisphosphate aldolase, class II: RY45_04410.
6. D-Fructose 1,6-bisphosphate <=> D-Fructose 6-phosphate. D-Fructose 1,6-bisphosphate + H2O <=> D-Fructose 6-phosphate + Orthophosphate (R00762, EC 3.1.3.11). Catalysed by fructose-1,6-bisphosphatase II: RY45_02640; fructose-1,6-bisphosphatase I: RY45_12660.
7. D-Fructose 6-phosphate + D-Glyceraldehyde 3-phosphate <=> D-Erythrose 4-phosphate + D-Xylulose 5-phosphate. Reaction R01067 (RY45_16105), as in step 1 of module M00007.
8. D-Erythrose 4-phosphate + Glycerone phosphate <=> Sedoheptulose 1,7-bisphosphate. Sedoheptulose 1,7-bisphosphate <=> Glycerone phosphate + D-Erythrose 4-phosphate (R01829, EC 4.1.2.13). Catalysed by fructose-bisphosphate aldolase, class II: RY45_04410.
9. From the product of step 7: D-Erythrose 4-phosphate + D-Fructose 6-phosphate <=> Sedoheptulose 7-phosphate + D-Glyceraldehyde 3-phosphate. Reaction R08575 (RY45_16195), as in step 2 of module M00007.
10. From the product of step 8: Sedoheptulose 1,7-bisphosphate <=> Sedoheptulose 7-phosphate. Reaction R01845.
11. Sedoheptulose 7-phosphate + D-Glyceraldehyde 3-phosphate <=> D-Ribose 5-phosphate + D-Xylulose 5-phosphate. Reaction R01641 (RY45_16105), as in step 3 of module M00007.
12. D-Ribose 5-phosphate <=> D-Ribulose 5-phosphate. Reaction R01056 (RY45_14350), as in step 5 of module M00007.
13. From the product of step 11: D-Xylulose 5-phosphate <=> D-Ribulose 5-phosphate. Reaction R01529 (RY45_16430), as in step 4 of module M00007.
14. D-Ribulose 5-phosphate <=> D-Ribulose 1,5-bisphosphate. ATP + D-Ribulose 5-phosphate <=> ADP + D-Ribulose 1,5-bisphosphate (R01523, EC 2.7.1.19). Catalysed by phosphoribulokinase: RY45_05430.

Reductive citrate cycle (Arnon-Buchanan cycle) (module M00173, partly present)
1. Acetyl-CoA <=> Pyruvate. 2 Reduced ferredoxin + Acetyl-CoA + CO2 + 2 H+ <=> 2 Oxidized ferredoxin + Pyruvate + CoA (R01196, EC 1.2.7.1). Catalysed by pyruvate-ferredoxin/flavodoxin oxidoreductase: RY45_08155, RY45_16370. Alternatively: Pyruvate + CoA + Oxidized flavodoxin <=> Acetyl-CoA + CO2 + Reduced flavodoxin (R10866, EC 1.2.8.1). Catalysed by pyruvate-ferredoxin/flavodoxin oxidoreductase: RY45_08155, RY45_16370.
2. Pyruvate <=> Phosphoenolpyruvate. ATP + Pyruvate + H2O <=> AMP + Phosphoenolpyruvate + Orthophosphate (R00199, EC 2.7.9.2). Catalysed by pyruvate, water dikinase: RY45_14145.
3. Phosphoenolpyruvate <=> Oxaloacetate. Orthophosphate + Oxaloacetate <=> H2O + Phosphoenolpyruvate + CO2 (R00345, EC 4.1.1.31). Catalysed by phosphoenolpyruvate carboxylase: RY45_03395.
4. Oxaloacetate <=> (S)-Malate. Reaction R00342 (RY45_03740), as in step 8 of module M00982.
5. (S)-Malate <=> Fumarate. Reaction R01082 (RY45_10710, RY45_16990), as in step 7 of module M00982.
6. Fumarate <=> Succinate. Reaction R02164 (sdhA, sdhB, RY45_10315, sdhD, RY45_16545, RY45_16550, RY45_16555, RY45_16560), as in step 6 of module M00982.
7. Succinate <=> Succinyl-CoA. ATP + Succinate + CoA <=> ADP + Orthophosphate + Succinyl-CoA (R00405, EC 6.2.1.5). Catalysed by succinyl-CoA synthetase alpha subunit: RY45_10350; succinyl-CoA synthetase beta subunit: sucC (RY45_10345).
8. Succinyl-CoA <=> 2-Oxoglutarate. Reaction R01197.
9. 2-Oxoglutarate <=> Isocitrate. Isocitrate + NADP+ <=> 2-Oxoglutarate + CO2 + NADPH + H+ (R00267, EC 1.1.1.42). Catalysed by isocitrate dehydrogenase: RY45_07575.
10. Isocitrate <=> cis-Aconitate. Isocitrate <=> cis-Aconitate + H2O (R01900, EC 4.2.1.3). Catalysed by aconitate hydratase 2 / 2-methylisocitrate dehydratase: RY45_19970.
11. cis-Aconitate <=> Citrate. Citrate <=> cis-Aconitate + H2O (R01325, EC 4.2.1.3). Catalysed by aconitate hydratase 2 / 2-methylisocitrate dehydratase: RY45_19970.
12. Citrate <=> (3S)-Citryl-CoA. Reaction R01322.
13. (3S)-Citryl-CoA <=> Oxaloacetate + Acetyl-CoA. Reaction R00354.

Pentose phosphate pathway (Pentose phosphate cycle) (module M00004, partly present)
1. beta-D-Glucose 6-phosphate <=> D-Glucono-1,5-lactone 6-phosphate. Reaction R02736 or R10907.
2. D-Glucono-1,5-lactone 6-phosphate <=> 6-Phospho-D-gluconate. D-Glucono-1,5-lactone 6-phosphate + H2O <=> 6-Phospho-D-gluconate (R02035, EC 3.1.1.31). Catalysed by 6-phosphogluconolactonase: RY45_15775.
3. 6-Phospho-D-gluconate <=> D-Ribulose 5-phosphate. Reaction R01528 or R10221.
4. D-Ribulose 5-phosphate <=> D-Xylulose 5-phosphate. Reaction R01529 (RY45_16430), as in step 4 of module M00007.
5. From the product of step 3: D-Ribulose 5-phosphate <=> D-Ribose 5-phosphate. Reaction R01056 (RY45_14350), as in step 5 of module M00007.
6. D-Ribose 5-phosphate + D-Xylulose 5-phosphate <=> Sedoheptulose 7-phosphate + D-Glyceraldehyde 3-phosphate. Reaction R01641 (RY45_16105), as in step 3 of module M00007.
7. Sedoheptulose 7-phosphate + D-Glyceraldehyde 3-phosphate <=> D-Erythrose 4-phosphate + D-Fructose 6-phosphate. Reaction R08575 (RY45_16195), as in step 2 of module M00007.
8. D-Erythrose 4-phosphate + D-Xylulose 5-phosphate <=> D-Fructose 6-phosphate + D-Glyceraldehyde 3-phosphate. Reaction R01067 (RY45_16105), as in step 1 of module M00007.
9. D-Fructose 6-phosphate <=> alpha-D-Glucose 6-phosphate. alpha-D-Glucose 6-phosphate <=> D-Fructose 6-phosphate (R13199, EC 5.3.1.9). Catalysed by glucose-6-phosphate isomerase: pgi (RY45_01065); glucose-6-phosphate isomerase, archaeal: RY45_11140.
10. alpha-D-Glucose 6-phosphate <=> beta-D-Glucose 6-phosphate (R02739, EC 5.1.3.15, 5.3.1.9). Catalysed by glucose-6-phosphate 1-epimerase: RY45_18580; glucose-6-phosphate isomerase: pgi; glucose-6-phosphate isomerase, archaeal: RY45_11140.

Lysine degradation, bacteria, L-lysine => glutarate => succinate/acetyl-CoA (module M00957, partly present)
1. L-Lysine <=> 5-Aminopentanamide. Reaction R00449.
2. 5-Aminopentanamide <=> 5-Aminopentanoate. Reaction R02273.
3. 5-Aminopentanoate <=> 5-Oxopentanoate. 5-Aminopentanoate + 2-Oxoglutarate <=> 5-Oxopentanoate + L-Glutamate (R02274, EC 2.6.1.48). Catalysed by 4-aminobutyrate aminotransferase / (S)-3-amino-2-methylpropionate transaminase / 5-aminovalerate transaminase: RY45_15480.
4. 5-Oxopentanoate <=> Glutarate. 5-Oxopentanoate + NAD+ + H2O <=> Glutarate + NADH + H+ (R02401, EC 1.2.1.20). Catalysed by succinate-semialdehyde dehydrogenase / glutarate-semialdehyde dehydrogenase: gabD (RY45_15475).
5. Glutarate + 2-Oxoglutarate <=> (S)-2-Hydroxyglutarate + Succinate. Reaction R12216.
6. (S)-2-Hydroxyglutarate <=> 2-Oxoglutarate. Reaction R12217.
7. From the product of step 4: Glutarate <=> Glutaryl-CoA. Glutarate + Succinyl-CoA <=> Glutaryl-CoA + Succinate (R13035, EC 2.8.3.-). Catalysed by glutaryl-CoA transferase: RY45_06670.
8. Glutaryl-CoA <=> Crotonoyl-CoA. Glutaryl-CoA + Electron-transferring flavoprotein <=> Crotonoyl-CoA + Reduced electron-transferring flavoprotein + CO2 (R02488, EC 1.3.8.6). Catalysed by glutaryl-CoA dehydrogenase: RY45_06665.
9. Crotonoyl-CoA <=> (S)-3-Hydroxybutanoyl-CoA. (S)-3-Hydroxybutanoyl-CoA <=> Crotonoyl-CoA + H2O (R03026, EC 4.2.1.17). Catalysed by 3-hydroxyacyl-CoA dehydrogenase / enoyl-CoA hydratase / 3-hydroxybutyryl-CoA epimerase: fadJ (RY45_12060); 3-hydroxyacyl-CoA dehydrogenase / enoyl-CoA hydratase / 3-hydroxybutyryl-CoA epimerase / enoyl-CoA isomerase: fadB (RY45_00990).
10. (S)-3-Hydroxybutanoyl-CoA <=> Acetoacetyl-CoA. (S)-3-Hydroxybutanoyl-CoA + NAD+ <=> Acetoacetyl-CoA + NADH + H+ (R01975, EC 1.1.1.35). Catalysed by 3-hydroxyacyl-CoA dehydrogenase / enoyl-CoA hydratase / 3-hydroxybutyryl-CoA epimerase: fadJ; 3-hydroxyacyl-CoA dehydrogenase / enoyl-CoA hydratase / 3-hydroxybutyryl-CoA epimerase / enoyl-CoA isomerase: fadB.
11. Acetoacetyl-CoA <=> Acetyl-CoA. 2 Acetyl-CoA <=> CoA + Acetoacetyl-CoA (R00238, EC 2.3.1.16, 2.3.1.9). Catalysed by acetyl-CoA C-acetyltransferase: RY45_12125; acetyl-CoA acyltransferase: fadA (RY45_00985), RY45_12065.

Formaldehyde assimilation, serine pathway (module M00346, partly present)
1. Glycine <=> L-Serine. 5,10-Methylenetetrahydrofolate + Glycine + H2O <=> Tetrahydrofolate + L-Serine (R00945, EC 2.1.2.1). Catalysed by glycine hydroxymethyltransferase: glyA (RY45_17200).
2. L-Serine <=> Hydroxypyruvate. Reaction R00588.
3. Hydroxypyruvate <=> D-Glycerate. D-Glycerate + NAD+ <=> Hydroxypyruvate + NADH + H+ (R01388, EC 1.1.1.29). Catalysed by glycerate dehydrogenase: RY45_16655.
4. D-Glycerate <=> 2-Phospho-D-glycerate. D-Glycerate + ATP <=> 2-Phospho-D-glycerate + ADP (R08572, EC 2.7.1.165). Catalysed by glycerate 2-kinase: RY45_03655.
5. 2-Phospho-D-glycerate <=> Phosphoenolpyruvate. 2-Phospho-D-glycerate <=> Phosphoenolpyruvate + H2O (R00658, EC 4.2.1.11). Catalysed by enolase 1/2/3: eno (RY45_04605).
6. Phosphoenolpyruvate <=> Oxaloacetate. Reaction R00345 (RY45_03395), as in step 3 of module M00173.
7. Oxaloacetate <=> (S)-Malate. Reaction R00342 (RY45_03740), as in step 8 of module M00982.
8. (S)-Malate <=> L-Malyl-CoA. Reaction R01256.
9. L-Malyl-CoA <=> Glyoxylate. Reaction R00473.
10. Glyoxylate <=> Glycine. Reaction R00588.

Lysine degradation, bacteria, L-lysine => succinate (module M00956, partly present)
1. L-Lysine <=> Cadaverine. L-Lysine <=> Cadaverine + CO2 (R00462, EC 4.1.1.18). Catalysed by lysine decarboxylase: RY45_06390.
2. Cadaverine <=> 5-Aminopentanal. Reaction R12214.
3. 5-Aminopentanal <=> 5-Aminopentanoate. 5-Aminopentanal + NAD+ + H2O <=> 5-Aminopentanoate + NADH + H+ (R12215, EC 1.2.1.19). Catalysed by aminobutyraldehyde dehydrogenase: RY45_19740.
4. 5-Aminopentanoate <=> 5-Oxopentanoate. Reaction R02274 (RY45_15480), as in step 3 of module M00957.
5. 5-Oxopentanoate <=> Glutarate. Reaction R02401 (gabD), as in step 4 of module M00957.
6. Glutarate + 2-Oxoglutarate <=> (S)-2-Hydroxyglutarate + Succinate. Reaction R12216.
7. (S)-2-Hydroxyglutarate <=> 2-Oxoglutarate. Reaction R12217.

Entner-Doudoroff pathway, glucose-6P => glyceraldehyde-3P + pyruvate (module M00008, partly present)
1. beta-D-Glucose 6-phosphate <=> D-Glucono-1,5-lactone 6-phosphate. Reaction R02736.
2. D-Glucono-1,5-lactone 6-phosphate <=> 6-Phospho-D-gluconate. Reaction R02035 (RY45_15775), as in step 2 of module M00004.
3. 6-Phospho-D-gluconate <=> 2-Dehydro-3-deoxy-6-phospho-D-gluconate. 6-Phospho-D-gluconate <=> 2-Dehydro-3-deoxy-6-phospho-D-gluconate + H2O (R02036, EC 4.2.1.12). Catalysed by phosphogluconate dehydratase: RY45_01735.
4. 2-Dehydro-3-deoxy-6-phospho-D-gluconate <=> D-Glyceraldehyde 3-phosphate + Pyruvate (R05605, EC 4.1.2.14). Catalysed by 2-dehydro-3-deoxyphosphogluconate aldolase / (4S)-4-hydroxy-2-oxoglutarate aldolase: RY45_01740.

Further reactions
  Acetyl-CoA <=> Malonyl-CoA. ATP + Acetyl-CoA + HCO3- <=> ADP + Orthophosphate + Malonyl-CoA (R00742, EC 6.4.1.2). Catalysed by acetyl-CoA carboxylase, biotin carboxylase subunit: RY45_17260; acetyl-CoA carboxylase carboxyl transferase subunit alpha: RY45_06375; acetyl-CoA carboxylase carboxyl transferase subunit beta: RY45_14070; acetyl-CoA carboxylase biotin carboxyl carrier protein: RY45_17255.
  3-Hydroxypropionyl-CoA <=> Propenoyl-CoA. 3-Hydroxypropionyl-CoA <=> Propenoyl-CoA + H2O (R03045, EC 4.2.1.17). Catalysed by 3-hydroxyacyl-CoA dehydrogenase / enoyl-CoA hydratase / 3-hydroxybutyryl-CoA epimerase: fadJ; 3-hydroxyacyl-CoA dehydrogenase / enoyl-CoA hydratase / 3-hydroxybutyryl-CoA epimerase / enoyl-CoA isomerase: fadB.
  (S)-Methylmalonyl-CoA <=> (R)-Methylmalonyl-CoA. (R)-Methylmalonyl-CoA <=> (S)-Methylmalonyl-CoA (R02765, EC 5.1.99.1). Catalysed by methylmalonyl-CoA/ethylmalonyl-CoA epimerase: RY45_21725.
  Acetaldehyde <=> Acetyl-CoA. Acetaldehyde + CoA + NAD+ <=> Acetyl-CoA + NADH + H+ (R00228, EC 1.2.1.10). Catalysed by acetaldehyde dehydrogenase / alcohol dehydrogenase: RY45_13575.
  Acetoacetyl-CoA <=> (R)-3-Hydroxybutanoyl-CoA. (R)-3-Hydroxybutanoyl-CoA + NADP+ <=> Acetoacetyl-CoA + NADPH + H+ (R01977, EC 1.1.1.36). Catalysed by acetoacetyl-CoA reductase: RY45_10455.
  (2S)-Ethylmalonyl-CoA <=> (2R)-Ethylmalonyl-CoA (R09979, EC 5.1.99.1). Catalysed by methylmalonyl-CoA/ethylmalonyl-CoA epimerase: RY45_21725.
  Oxaloacetate + Acetyl-CoA <=> Citrate. Citrate + CoA <=> Acetyl-CoA + H2O + Oxaloacetate (R00351, EC 2.3.3.1, 2.3.3.5). Catalysed by citrate synthase: gltA (RY45_10310); 2-methylcitrate synthase: RY45_11530.
  Isocitrate <=> Oxalosuccinate. Isocitrate + NADP+ <=> Oxalosuccinate + NADPH + H+ (R01899, EC 1.1.1.42). Catalysed by isocitrate dehydrogenase: RY45_07575.
  Oxalosuccinate <=> 2-Oxoglutarate. Oxalosuccinate <=> 2-Oxoglutarate + CO2 (R00268, EC 1.1.1.42). Catalysed by isocitrate dehydrogenase: RY45_07575.
  2-Oxoglutarate <=> L-Glutamate. L-Glutamate + NADP+ + H2O <=> 2-Oxoglutarate + Ammonia + NADPH + H+ (R00248, EC 1.4.1.13, 1.4.1.4). Catalysed by glutamate dehydrogenase (NADP+): RY45_08920; glutamate synthase (NADPH) large chain: gltB (RY45_14220); glutamate synthase (NADPH) small chain: RY45_14225.
  L-Lysine <=> D-Lysine (R00460, EC 5.1.1.10). Catalysed by amino-acid racemase: RY45_18435; amino-acid racemase: RY45_13530.
  (R)-2-Hydroxyglutarate <=> 2-Oxoglutarate (R13036, EC 1.1.-.-). Catalysed by (R)-2-hydroxyglutarate dehydrogenase: RY45_13735.
  5-Carboxy-2-pentenoyl-CoA <=> (3S)-3-Hydroxyadipyl-CoA. 5-Carboxy-2-pentenoyl-CoA + H2O <=> (3S)-3-Hydroxyadipyl-CoA (R06942, EC 4.2.1.17). Catalysed by 3-hydroxyacyl-CoA dehydrogenase / enoyl-CoA hydratase / 3-hydroxybutyryl-CoA epimerase: fadJ; 3-hydroxyacyl-CoA dehydrogenase / enoyl-CoA hydratase / 3-hydroxybutyryl-CoA epimerase / enoyl-CoA isomerase: fadB.
  (3S)-3-Hydroxyadipyl-CoA <=> 3-Oxoadipyl-CoA. (3S)-3-Hydroxyadipyl-CoA + NAD+ <=> 3-Oxoadipyl-CoA + NADH + H+ (R06941, EC 1.1.1.35). Catalysed by 3-hydroxyacyl-CoA dehydrogenase / enoyl-CoA hydratase / 3-hydroxybutyryl-CoA epimerase: fadJ; 3-hydroxyacyl-CoA dehydrogenase / enoyl-CoA hydratase / 3-hydroxybutyryl-CoA epimerase / enoyl-CoA isomerase: fadB.
  3-Oxoadipyl-CoA <=> Succinyl-CoA. Succinyl-CoA + Acetyl-CoA <=> CoA + 3-Oxoadipyl-CoA (R00829, EC 2.3.1.16). Catalysed by acetyl-CoA acyltransferase: fadA, RY45_12065.
  Acetate <=> Acetyl-CoA. ATP + Acetate + CoA <=> AMP + Diphosphate + Acetyl-CoA (R00235, EC 6.2.1.1). Catalysed by acetyl-CoA synthetase: RY45_17245.
  CO2 <=> Formate. CO2 + Hydrogen <=> Formate (R12754, EC 1.17.98.5). Catalysed by formate dehydrogenase (hydrogenase) / hydrogen-dependent carbon dioxide reductase: RY45_12960, RY45_12965.
  Formate + Tetrahydrofolate <=> 10-Formyltetrahydrofolate. Tetrahydrofolate + Formate + ATP <=> ADP + Orthophosphate + 10-Formyltetrahydrofolate (R00943, EC 6.3.4.3). Catalysed by formate--tetrahydrofolate ligase: RY45_08805.
  10-Formyltetrahydrofolate <=> 5,10-Methenyltetrahydrofolate. 5,10-Methenyltetrahydrofolate + H2O <=> 10-Formyltetrahydrofolate + H+ (R01655, EC 3.5.4.9). Catalysed by methylenetetrahydrofolate dehydrogenase (NADP+) / methenyltetrahydrofolate cyclohydrolase: RY45_09970.
  5,10-Methenyltetrahydrofolate <=> 5,10-Methylenetetrahydrofolate. 5,10-Methylenetetrahydrofolate + NADP+ <=> 5,10-Methenyltetrahydrofolate + NADPH (R01220, EC 1.5.1.5). Catalysed by methylenetetrahydrofolate dehydrogenase (NADP+) / methenyltetrahydrofolate cyclohydrolase: RY45_09970.
  5,10-Methylenetetrahydrofolate <=> 5-Methyltetrahydrofolate. 5-Methyltetrahydrofolate + NAD+ <=> 5,10-Methylenetetrahydrofolate + NADH + H+ (R07168, EC 1.5.1.54). Catalysed by methylenetetrahydrofolate reductase (NADH): metF (RY45_20640).
  (2R)-3-Sulfolactate <=> 3-Sulfopyruvate. (2R)-3-Sulfolactate + NAD+ <=> 3-Sulfopyruvate + NADH + H+ (R07136, EC 1.1.1.37). Catalysed by malate dehydrogenase: RY45_03740.
  L-Aspartate <=> 4-Phospho-L-aspartate. ATP + L-Aspartate <=> ADP + 4-Phospho-L-aspartate (R00480, EC 2.7.2.4). Catalysed by aspartate kinase: RY45_13345, RY45_19220; bifunctional aspartokinase / homoserine dehydrogenase 1: thrA (RY45_15580); bifunctional aspartokinase / homoserine dehydrogenase 2: RY45_03390.
  4-Phospho-L-aspartate <=> L-Aspartate 4-semialdehyde. L-Aspartate 4-semialdehyde + Orthophosphate + NADP+ <=> 4-Phospho-L-aspartate + NADPH + H+ (R02291, EC 1.2.1.11). Catalysed by aspartate-semialdehyde dehydrogenase: RY45_10425, RY45_14085.
  Ascorbate <=> L-Ascorbate 6-phosphate. Protein N(pi)-phospho-L-histidine + Ascorbate <=> Protein histidine + L-Ascorbate 6-phosphate (R07671, EC 2.7.1.194). Catalysed by ascorbate PTS system EIIA or EIIAB component: cmtB (RY45_01160); ascorbate PTS system EIIB component: RY45_01155; ascorbate PTS system EIIC component: RY45_01150.
  L-Ribulose 5-phosphate <=> D-Xylulose 5-phosphate (R05850, EC 5.1.3.4). Catalysed by L-ribulose-5-phosphate 4-epimerase: araD (RY45_10205).
  3-Oxopropanoate <=> Acetyl-CoA. 3-Oxopropanoate + CoA + NAD+ <=> Acetyl-CoA + CO2 + NADH + H+ (R00705, EC 1.2.1.18, 1.2.1.27). Catalysed by malonate-semialdehyde dehydrogenase (acetylating) / methylmalonate-semialdehyde dehydrogenase: RY45_01510, RY45_12480.
  3-Oxopropanoate <=> Acetyl-CoA. 3-Oxopropanoate + CoA + NADP+ <=> Acetyl-CoA + CO2 + NADPH + H+ (R00706, EC 1.2.1.18). Catalysed by malonate-semialdehyde dehydrogenase (acetylating) / methylmalonate-semialdehyde dehydrogenase: RY45_01510, RY45_12480.
  D-Fructose 6-phosphate <=> D-Fructose 1,6-bisphosphate. ATP + D-Fructose 6-phosphate <=> ADP + D-Fructose 1,6-bisphosphate (R00756, EC 2.7.1.11). Catalysed by 6-phosphofructokinase 1: RY45_10950.
  Oxaloacetate <=> Phosphoenolpyruvate. ATP + Oxaloacetate <=> ADP + Phosphoenolpyruvate + CO2 (R00341, EC 4.1.1.49). Catalysed by phosphoenolpyruvate carboxykinase (ATP): RY45_03265.
  (S)-Malate <=> Pyruvate + CO2. (S)-Malate + NADP+ <=> Pyruvate + CO2 + NADPH + H+ (R00216, EC 1.1.1.40). Catalysed by malate dehydrogenase (oxaloacetate-decarboxylating)(NADP+): RY45_21775.
  2-Oxo-2,3-dihydrofuran-5-acetate <=> 3-Oxoadipate. 2-Oxo-2,3-dihydrofuran-5-acetate + H2O <=> 3-Oxoadipate (R02991, EC 3.1.1.24). Catalysed by 3-oxoadipate enol-lactonase: RY45_14635.
  3-(Methylthio)propanoate <=> 3-(Methylthio)propanoyl-CoA. ATP + 3-(Methylthio)propanoate + CoA <=> AMP + Diphosphate + 3-(Methylthio)propanoyl-CoA (R10820, EC 6.2.1.44). Catalysed by 3-(methylthio)propionyl---CoA ligase: RY45_11920.
